iAK888 (pwendering/respiration_modelling): Oxidative Phosphorylation
Organism: an organism or community that the file does not name
12 reactions and 46 genes.

- 3 ADP [cytoplasm] + 3 phosphate [cytoplasm] + 14 H+ [periplasm] → 3 ATP [cytoplasm] + 14 H+ [cytoplasm] + 3 H2O [cytoplasm]. ATP synthase (periplasm) (four protons for one ATP) (EC 3.6.3.14), encoded by SPLC1_S205600 and SPLC1_S205570 and SPLC1_S205580 and SPLC1_S205590 and SPLC1_S205550 and SPLC1_S010840 and SPLC1_S205560 and SPLC1_S010850 and SPLC1_S205540.
- ATP + diphosphate ⇌ ADP + triphosphate in the cytoplasm. polyphosphate kinase (pppi) (EC 2.7.4.1), encoded by SPLC1_S010900.
- ATP + phosphate ⇌ ADP + diphosphate in the cytoplasm. polyphosphate kinase (ppi) (EC 2.7.4.1), encoded by SPLC1_S010900.
- H2O + diphosphate → H+ + 2 phosphate in the cytoplasm. inorganic pyrophosphatase (EC 3.6.1.1), encoded by SPLC1_S543300.
- Plastosemiquinone located at the luminal side of the Cytochrome-b6/f complex [cytoplasmic_membrane] + Heme B located in the Cytochrome-b6/f complex, triply protonated [cytoplasmic_membrane] → H+ [periplasm] + Plastosemiquinone located at the stromal side of the Cytochrome-b6/f complex [cytoplasmic_membrane] + Heme B located in the Cytochrome-b6/f complex, twice protonated [cytoplasmic_membrane]. cytochrome b6f cpmplex (EC 1.10.99.1), encoded by SPLC1_S380320 and SPLC1_S541110 and SPLC1_S380310 and SPLC1_S541100 and SPLC1_S510100 and SPLC1_S500650 and SPLC1_S520290.
- H+ [cytoplasm] + Plastosemiquinone located at the stromal side of the Cytochrome-b6/f complex [cytoplasmic_membrane] + Heme B located in the Cytochrome-b6/f complex, twice protonated [cytoplasmic_membrane] → Heme B located in the Cytochrome-b6/f complex, triply protonated [cytoplasmic_membrane] + Plastosemiquinone located at the stromal side of the Cytochrome-b6/f complex [cytoplasmic_membrane]. cytochrome b6f cpmplex (EC 1.10.99.1), encoded by SPLC1_S380320 and SPLC1_S541110 and SPLC1_S380310 and SPLC1_S541100 and SPLC1_S510100 and SPLC1_S500650 and SPLC1_S520290.
- H+ [cytoplasm] + Heme B located in the Cytochrome-b6/f complex, twice protonated [cytoplasmic_membrane] + Plastosemiquinone located at the stromal side of the Cytochrome-b6/f complex [cytoplasmic_membrane] → Plastoquinol-9 [cytoplasmic_membrane] + Heme B located in the Cytochrome-b6/f complex, triply protonated [cytoplasmic_membrane]. cytochrome b6f cpmplex (EC 1.10.99.1), encoded by SPLC1_S380320 and SPLC1_S541110 and SPLC1_S380310 and SPLC1_S541100 and SPLC1_S510100 and SPLC1_S500650 and SPLC1_S520290.
- 4 H+ [cytoplasm] + 2 Plastoquinol-9 [cytoplasmic_membrane] + O2 [cytoplasm] → 2 H2O [cytoplasm] + 2 plastoquinone-9 [cytoplasmic_membrane] + 4 H+ [periplasm]. Cytochrome bd (plastocianine-8 2 protons) (periplasm) (EC 1.10.3.-), encoded by SPLC1_S171250 and SPLC1_S171260 and SPLC1_S171270.
- 5 H+ [cytoplasm] + NADPH [cytoplasm] + plastoquinone-9 [cytoplasmic_membrane] → NADP+ [cytoplasm] + Plastoquinol-9 [cytoplasmic_membrane] + 4 H+ [periplasm]. NADPH dehydrogenase (nadph) (EC 1.6.5.3), encoded by SPLC1_S300800 and SPLC1_S300790 and SPLC1_S300770 and SPLC1_S240400 and SPLC1_S520570 and SPLC1_S081900 and SPLC1_S170820 and SPLC1_S205400 and SPLC1_S205400 and SPLC1_S203680 and SPLC1_S220120 and SPLC1_S430070 and SPLC1_S430090 and SPLC1_S540580 and SPLC1_S540600 and SPLC1_S081870 and SPLC1_S203670 and SPLC1_S220110 and SPLC1_S081880 and SPLC1_S511380 and SPLC1_S081890 and SPLC1_S205420 and SPLC1_S205410 and SPLC1_S560020 and SPLC1_S011230 and SPLC1_S430080.
- 4 H+ [cytoplasm] + H2O [cytoplasm] + NADPH [cytoplasm] + plastoquinone-9 [cytoplasmic_membrane] + CO2 [periplasm] → NADP+ [cytoplasm] + Plastoquinol-9 [cytoplasmic_membrane] + HCO3- [cytoplasm] + 4 H+ [periplasm]. NADPH dehydrogenase (nadh) (EC 1.6.5.3), encoded by SPLC1_S300800 and SPLC1_S300790 and SPLC1_S300770 and SPLC1_S240400 and SPLC1_S520570 and SPLC1_S081900 and SPLC1_S170820 and SPLC1_S205400 and SPLC1_S205400 and SPLC1_S203680 and SPLC1_S220120 and SPLC1_S430070 and SPLC1_S430090 and SPLC1_S540580 and SPLC1_S540600 and SPLC1_S081870 and SPLC1_S203670 and SPLC1_S220110 and SPLC1_S081880 and SPLC1_S511380 and SPLC1_S081890 and SPLC1_S205420 and SPLC1_S205410 and SPLC1_S560020 and SPLC1_S011230 and SPLC1_S430080.
- H+ [cytoplasm] + NADH [cytoplasm] + plastoquinone-9 [cytoplasmic_membrane] → NAD+ [cytoplasm] + Plastoquinol-9 [cytoplasmic_membrane]. NADH dehydrogenase (EC 1.6.99.3), encoded by SPLC1_S520570 or SPLC1_S240400.
- Plastosemiquinone located at the stromal side of the Cytochrome-b6/f complex → plastoquinone-9 in the cytoplasmic_membrane. cytochrome b6f cpmplex (EC 1.10.99.1), encoded by SPLC1_S380320 and SPLC1_S541110 and SPLC1_S380310 and SPLC1_S541100 and SPLC1_S510100 and SPLC1_S500650 and SPLC1_S520290.